Pantothenate and CoA biosynthesis in Corynebacterium ulcerans (strain BR-AD22)
Subsystem of Path2Models BMID000000141648, a genome-scale metabolic model of Corynebacterium ulcerans (strain BR-AD22). It holds 19 reactions and 25 genes.
The model assigns no subsystems; reactions are grouped by the KEGG pathway of their KEGG reaction, so a group may be only a fragment of its pathway. Arrows are two-way because the pipeline did not curate directions.

1. pyruvate:pyruvate acetaldehydetransferase (decarboxylating) (MNXR392_i), EC 2.2.1.6, 4.1.3.18
   H(+) + 2 pyruvate ⇌ CO(2) + 2-acetyllactate  (intracellular)
   Genes: CULC22_00952 or CULC22_00953 or MetaCyc_GHG6_971_MONOMER or MetaCyc_GHG6_972_MONOMER
   KEGG R00006, R00226

2. 2,3-Dihydroxy-3-methylbutanoate:NADP+ oxidoreductase (isomerizing) (MNXR3145_i), EC 1.1.1.86
   H(+) + 2-acetyllactate + NADPH ⇌ NADP(+) + 2,3-dihydroxy-3-methylbutanoate  (intracellular)
   Genes: CULC22_00954 or MetaCyc_GHG6_973_MONOMER
   KEGG R03051, R04439

3. 2,3-Dihydroxy-3-methylbutanoate hydro-lyase (MNXR1535_i), EC 4.2.1.9
   2,3-dihydroxy-3-methylbutanoate ⇌ H2O + 3-methyl-2-oxobutanoate  (intracellular)
   Genes: CULC22_00949 or MetaCyc_GHG6_968_MONOMER
   KEGG R01209, R04441

4. L-Valine:2-oxoglutarate aminotransferase (MNXR32586_i), EC 2.6.1.42, 2.6.1.6
   3-methyl-2-oxobutanoate + L-glutamate ⇌ L-valine zwitterion + 2-oxoglutarate  (intracellular)
   Genes: CULC22_01551 or CULC22_02155 or MetaCyc_GHG6_1584_MONOMER
   KEGG R01214

5. 5,10-Methylenetetrahydrofolate:3-methyl-2-oxobutanoate hydroxymethyltransferase (MNXR3626_i), EC 2.1.2.11
   (6R)-5,10-methylenetetrahydrofolate + H2O + 3-methyl-2-oxobutanoate ⇌ (6S)-5,6,7,8-tetrahydrofolate + 2-dehydropantoate  (intracellular)
   KEGG R01226

6. (R)-Pantoate:NADP+ 2-oxidoreductase (MNXR1788_i), EC 1.1.1.169
   H(+) + NADPH + 2-dehydropantoate ⇌ NADP(+) + (R)-pantoate  (intracellular)
   Genes: CULC22_00810 or MetaCyc_GHG6_828_MONOMER
   KEGG R02472

7. (R)-Pantoate:beta-alanine ligase (AMP-forming) (MNXR4088_i), EC 6.3.2.1
   H(+) + diphosphate(3-) + AMP + (R)-pantothenate ⇌ beta-alanine zwitterion + ATP + (R)-pantoate  (intracellular)
   Genes: CULC22_02015 or MetaCyc_GHG6_2062_MONOMER
   KEGG R02473

8. Pantothenate amidohydrolase (MNXR6078_i), EC 3.5.1.22
   H2O + (R)-pantothenate ⇌ beta-alanine zwitterion + (R)-pantoate  (intracellular)
   Genes: CULC22_02015
   KEGG R02474

9. N-[(R)-4'-Phosphopantothenoyl]-L-cysteine carboxy-lyase (MNXR4382_i), EC 4.1.1.36
   H(+) + N-[(R)-4-phosphonatopantothenoyl]-L-cysteinate ⇌ CO(2) + D-pantetheine 4'-phosphate  (intracellular)
   Genes: CULC22_01239 or MetaCyc_GHG6_1265_MONOMER
   KEGG R03269

10. ATP:pantothenate 4'-phosphotransferase (MNXR5843_i), EC 2.7.1.33, 2.7.1.34
   H(+) + D-pantetheine 4'-phosphate + ADP ⇌ pantetheine + ATP  (intracellular)
   Genes: CULC22_00786
   KEGG R02971

11. ATP:pantetheine-4'-phosphate adenylyltransferase (MNXR4514_i), EC 2.7.7.3
   H(+) + ATP + D-pantetheine 4'-phosphate ⇌ diphosphate(3-) + 3'-dephospho-CoA(2-)  (intracellular)
   Genes: CULC22_00992 or MetaCyc_GHG6_1014_MONOMER
   KEGG R03035

12. ATP:dephospho-CoA 3'-phosphotransferase (MNXR1772_i), EC 2.7.1.24
   H(+) + CoA + ADP ⇌ ATP + 3'-dephospho-CoA(2-)  (intracellular)
   Genes: CULC22_01003 or MetaCyc_GHG6_1026_MONOMER
   KEGG R00130

13. Dephospho-CoA nucleotidohydrolase (MNXR1773_i), EC 3.6.1.9
   H2O + 3'-dephospho-CoA(2-) ⇌ 2 H(+) + AMP + D-pantetheine 4'-phosphate  (intracellular)
   Genes: CULC22_00992
   KEGG R03036

14. [Acyl-carrier-protein] 4'-pantetheine-phosphohydrolase (MNXR35616_i), EC 3.1.4.14
   H2O + holo-[acyl-carrier protein] ⇌ apo-[acyl-carrier protein] + D-pantetheine 4'-phosphate  (intracellular)
   KEGG R01623

15. CoA:apo-[acyl-carrier-protein] pantetheinephosphotransferase (MNXR35618_i), EC 2.7.8.-, 2.7.8.7
   CoA + apo-[acyl-carrier protein] ⇌ adenosine 3',5'-bisphosphate + holo-[acyl-carrier protein]  (intracellular)
   Genes: CULC22_01818 or MetaCyc_GHG6_1858_MONOMER
   KEGG R01625

16. (R)-4'-Phosphopantothenate:L-cysteine ligase (MNXR4401_i), EC 6.3.2.5
   H(+) + diphosphate(3-) + AMP + N-[(R)-4-phosphonatopantothenoyl]-L-cysteinate ⇌ ATP + (R)-4'-phosphopantothenate + L-cysteine zwitterion  (intracellular)
   Genes: CULC22_01239
   KEGG R04230

17. (R)-4'-Phosphopantothenate:L-cysteine ligase (MNXR4400_i), EC 6.3.2.5
   (R)-4'-phosphopantothenate + L-cysteine zwitterion + CTP(3-) ⇌ H(+) + diphosphate(3-) + CMP + N-[(R)-4-phosphonatopantothenoyl]-L-cysteinate  (intracellular)
   Genes: CULC22_01239 or MetaCyc_GHG6_1265_MONOMER
   KEGG R04231

18. ATP:pantothenate 4'-phosphotransferase (MNXR15661_i), EC 2.7.1.33
   H(+) + N-[(R)-4-phosphonatopantothenoyl]-L-cysteinate + ADP ⇌ ATP + N-[(R)-pantothenoyl]-L-cysteinate  (intracellular)
   Genes: CULC22_00786
   KEGG R04391

19. ATP:pantothenate 4'-phosphotransferase (MNXR4362_i), EC 2.7.1.33
   H(+) + (R)-4'-phosphopantothenate + ADP ⇌ ATP + (R)-pantothenate  (intracellular)
   Genes: CULC22_00786 or MetaCyc_GHG6_804_MONOMER
   KEGG R03018